# 2-Acyl-sn-glycero-3-phosphoglycerol (N-C18:1) metabolism (SMP0679195)

Organism: Bacteroides stercoris ATCC 43183
Category: Metabolite Pathway / Metabolic
Propagated by homology from SMP0653543

## Description
The metabolism of 1-Acyl-sn-glycero-3-phosphoethanolamine compounds represents a tightly coordinated sequence of biosynthetic and degradative processes that connect lipid metabolism with central carbon pathways such as glycolysis. The pathway typically begins with the formation of glycerol 3-phosphate, generated through the NADPH-dependent reduction of dihydroxyacetone phosphate (DHAP) by glycerol-3-phosphate dehydrogenase, linking the lipid pathway to glycolytic intermediates. This glycerol 3-phosphate then serves as a foundational scaffold for phospholipid biosynthesis. In the first acylation step, glycerol-3-phosphate acyltransferase transfers an acyl group from a corresponding acyl-CoA (such as lauroyl-, myristoyl-, or palmitoyl-CoA) to the sn-1 position, producing a lysophosphatidic acid (LysoPA) species. A second acyl chain, typically unsaturated, is added at the sn-2 position by 1-acylglycerol-3-phosphate O-acyltransferase, forming a fully acylated phosphatidic acid (PA). This PA is then activated by CDP-diglyceride synthetase using cytidine triphosphate (CTP) to yield CDP-diacylglycerol (CDP-DG), a key intermediate in the biosynthesis of phospholipids. Through the action of phosphatidylserine synthase, L-serine is incorporated to form phosphatidylserine (PS), which is subsequently decarboxylated by phosphatidylserine decarboxylase to produce phosphatidylethanolamine (PE). This PE can then undergo N-acylation of its ethanolamine headgroup, catalyzed by phospholipase A1, which transfers an additional acyl group (often saturated) from an acyl-CoA to form 1-Acyl-sn-glycero-3-phosphoethanolamine (N-acyl-PE). At this point, the N-acyl-PE molecule may function as a membrane-associated signaling or structural lipid. However, it can also be routed back into central metabolism. Glycerophosphoryl diester phosphodiesterase hydrolyzes the compound to yield 1-acyl-sn-glycerol 3-phosphate, ethanolamine, and a proton. The liberated ethanolamine is further catabolized by ethanolamine ammonia-lyase, which converts it into acetaldehyde and ammonia. Acetaldehyde is then oxidized by acetaldehyde dehydrogenase in the presence of NAD⁺ and Coenzyme A to form acetyl-CoA, a core metabolic intermediate that feeds directly into the TCA cycle or glycolysis via the acetyl-CoA.